One subsystem of Enterobacter-Hormaechei (paromita98/RECONSTRUCTION-OF-GENOME-SCALE-METABOLIC-MODEL), a genome-scale metabolic model of Enterobacter hormaechei: 6 reactions and 3 genes.

1. D-glucose-6-phosphate:NADP+ 1-oxidoreductase, EC 1.1.1.49
   NADP + D-glucose-6-phosphate ⇌ H+ + NADPH + 6-phospho-D-glucono-1-5-lactone  (cytosol)
   Genes: NZ_CP035385_1_2840165_2838729

2. 6-Phospho-D-glucono-1,5-lactone lactonohydrolase, EC 3.1.1.31
   H2O + 6-phospho-D-glucono-1-5-lactone → H+ + 6-Phospho-D-gluconate  (cytosol)
   Genes: NZ_CP035385_1_1362348_1363340

3. 6-Phospho-D-gluconate:NADP+ 2-oxidoreductase (decarboxylating), EC 1.1.1.44
   NADP + 6-Phospho-D-gluconate → CO2 + NADPH + D-Ribulose5-phosphate  (cytosol)
   Genes: NZ_CP035385_1_3067522_3066122

4. rxn11040, EC 1.1.1.44
   NAD + 6-Phospho-D-gluconate → CO2 + NADH + D-Ribulose5-phosphate  (cytosol)
   Genes: NZ_CP035385_1_3067522_3066122

5. beta-D-Glucose-6-phosphate:NADP+ 1-oxoreductase, EC 1.1.1.49
   NADP + beta-D-Glucose 6-phosphate ⇌ H+ + NADPH + 6-phospho-D-glucono-1-5-lactone  (cytosol)
   Genes: NZ_CP035385_1_2840165_2838729

6. D-glucose-6-phosphate:NADP+ 1-oxidoreductase, EC 1.1.1.49
   NADP + 6-O-phosphonato-alpha-D-glucopyranose ⇌ H+ + NADPH + 6-phospho-D-glucono-1-5-lactone  (cytosol)
   Genes: NZ_CP035385_1_2840165_2838729

Subsystem: pentose phosphate pathway (oxidative branch) I